One subsystem of AGORA2 Enterococcus faecalis T20, a genome-scale metabolic model of Enterococcus faecalis T20, version 2.01: 4 reactions and 4 genes.

1. Acetoacetyl Coenzyme A:Acetate Coa-Transferase, EC 6.2.1.16
   Acetoacetate + ATP + CoA → Acetoacetyl-CoA + AMP + Diphosphate  (cytosol)
   Genes: unknown gene and WMA_RS04945

2. 2-Oxobutanoate formate lyase, EC 2.3.1.54
   2-Oxobutanoate + CoA → Formate + Propanoyl-CoA  (cytosol)
   Genes: WMA_RS09700

3. Phosphate acetyltransferase, EC 2.3.1.8
   phosphate + Propanoyl-CoA → CoA + Propanoyl phosphate  (cytosol)
   Genes: WMA_RS06705

4. Propionate kinase, EC 2.7.2.1
   ADP + Propanoyl phosphate ⇌ ATP + Propionate  (cytosol)
   Genes: WMA_RS11190

Subsystem: Propanoate metabolism